# Sulfur relay system - Bdellovibrio sp. NC01
KEGG pathway bdc04122
Organism: Bdellovibrio sp. NC01 (Prokaryotes > Bacteria > Bdellovibrionota > Bdellovibrio)
Projected from a reference pathway through KEGG orthologs, so not all of it need apply to this organism.
Class: Genetic Information Processing > Folding, sorting and degradation

Ubiquitin and ubiquitin-like proteins (Ubls) are signalling messengers that control many cellular functions, such as cell proliferation, apoptosis, and DNA repair. It is suggested that Ub-protein modification evolved from prokaryotic sulfurtransfer systems. Molybdenum cofactor (Moco) and thiamin are sulfur-containing cofactors whose biosynthesis includes a key sulfur transfer step that uses unique sulfur carrier proteins, MoaD and ThiS. Ubiquitin, MoaD, and ThiS are all structurally related proteins whose C-termini are activated through adenylation by homologous E1-like enzymes. s2T biosynthesis may share similar chemistry with Moco and thiamin synthesis. In Saccharomyces cerevisiae, Urm1 and Uba4 function as part of a ubl protein conjugation system, though they have sequence homology to bacterial sulfur-transfer enzymes and the ability to function in sulfur transfer.

Genes
  DOE51_05525: cysteine desulfurase [K04487; EC 2.8.1.7]
  DOE51_09155: cysteine desulfurase [K04487; EC 2.8.1.7]
  DOE51_09160: tRNA 2-thiouridine(34) synthase MnmA [K00566; EC 2.8.1.13]
